# De Novo Triacylglycerol Biosynthesis TG(16:1(9Z)/18:1(9Z)/20:4(5Z,8Z,11Z,14Z)) (SMP0015986, PW016861)

Organism: Homo sapiens
Category: Metabolic

## Description
A triglyceride (TG, triacylglycerol, TAG, or triacylglyceride) is an ester derived from glycerol and three fatty acids. Triglycerides are the main constituents of body fat in humans and other animals, as well as vegetable fat. They are also present in the blood to enable the bidirectional transference of adipose fat and blood glucose from the liver, and are a major component of human skin oils. (Wikipedia) De novo biosynthesis of triglycerides is also known as the phosphatidic acid pathway, and it is mainly associated with the liver and adipose tissue. All membrane-localized enzymes are coloured dark green in the image. First, dihydroxyacetone phosphate (or glycerone phosphate) from glycolysis is used by the cytosolic enzyme glycerol-3-phosphate dehydrogenase [NAD(+)] to synthesize sn-glycerol 3-phosphate. Second, the mitochondrial outer membrane enzyme glycerol-3-phosphate acyltransferase esterifies an acyl-group to the sn-1 position of sn-glycerol 3-phosphate to form 1-acyl-sn-glycerol 3-phosphate (lysophosphatidic acid or LPA). The next three steps are localized to the endoplasmic reticulum membrane. The enzyme 1-acyl-sn-glycerol-3-phosphate acyltransferase converts LPA into phosphatidic acid (1,2-diacyl-sn-glycerol 3-phosphate) by esterifying an acyl-group to the sn-2 position of the glycerol backbone. Next, magnesium-dependent phosphatidate phosphatase catalyzes the conversion of phosphatidic acid into diacylglycerol. Last, the enzyme diacylglycerol O-acyltransferase synthesizes triacylglycerol from diacylglycerol and a fatty acyl-CoA.

## Reactions and transport
1. NADH + Dihydroxyacetone phosphate + Hydrogen Ion => NAD + Glycerol 3-phosphate; catalysed by Glycerol-3-phosphate dehydrogenase [NAD(+)], cytoplasmic (GPD1)
2. Palmitoleyl-CoA + Glycerol 3-phosphate => Coenzyme A + LPA(16:1(9Z)/0:0); catalysed by Glycerol-3-phosphate acyltransferase 1, mitochondrial (GPAM)
3. LPA(16:1(9Z)/0:0) + Oleoyl-CoA => Coenzyme A + PA(16:1(9Z)/18:1(9Z)); catalysed by 1-acyl-sn-glycerol-3-phosphate acyltransferase alpha (AGPAT1)
4. PA(16:1(9Z)/18:1(9Z)) + Water => DG(16:1(9Z)/18:1(9Z)/0:0) + Phosphate; catalysed by Phosphatidate phosphatase LPIN1 (LPIN1)
5. Arachidonyl-CoA + DG(16:1(9Z)/18:1(9Z)/0:0) => Coenzyme A + TG(16:1(9Z)/18:1(9Z)/20:4(5Z,8Z,11Z,14Z))[iso6]; catalysed by Diacylglycerol O-acyltransferase 1 (DGAT1)

## Linked pathways
Glycolysis via Dihydroxyacetone phosphate

## Proteins
Glycerol-3-phosphate acyltransferase 1, mitochondrial (GPAM, Q9HCL2); Glycerol-3-phosphate dehydrogenase [NAD(+)], cytoplasmic (GPD1, P21695); 1-acyl-sn-glycerol-3-phosphate acyltransferase alpha (AGPAT1, Q99943); Diacylglycerol O-acyltransferase 1 (DGAT1, O75907); Phosphatidate phosphatase LPIN1 (LPIN1, Q14693)

## Metabolites
Arachidonyl-CoA; Coenzyme A; DG(16:1(9Z)/18:1(9Z)/0:0); Dihydroxyacetone phosphate; Glycerol 3-phosphate; Hydrogen Ion; LPA(16:1(9Z)/0:0); NAD; NADH; Oleoyl-CoA; PA(16:1(9Z)/18:1(9Z)); Palmitoleyl-CoA; Phosphate; TG(16:1(9Z)/18:1(9Z)/20:4(5Z,8Z,11Z,14Z))[iso6]; Water

## References
PMID 18238778, PMID 21873652, PMID 16214399, PMID 8944226, PMID 24549054, PMID 7772607, PMID 14702039, PMID 17974005